De Novo Triacylglycerol Biosynthesis TG(10:0/16:0/i-18:0) (SMP0108637, PW109679)

Organism: Bos taurus
Category: Metabolic

Summary:
A triglyceride (TG, triacylglycerol, TAG, or triacylglyceride) is an ester derived from glycerol and three fatty acids. Triglycerides are the main constituents of body fat in humans and other animals, as well as vegetable fat. They are also present in the blood to enable the bidirectional transference of adipose fat and blood glucose from the liver, and are a major component of human skin oils (Wikipedia). De novo biosynthesis of triglycerides is also known as the phosphatidic acid pathway, and it is mainly associated with the liver and adipose tissue. All membrane-localized enzymes are coloured dark green in the image. First, dihydroxyacetone phosphate (or glycerone phosphate) from glycolysis is used by the cytosolic enzyme glycerol-3-phosphate dehydrogenase [NAD(+)] to synthesize sn-glycerol 3-phosphate. Second, the mitochondrial outer membrane enzyme glycerol-3-phosphate acyltransferase esterifies an acyl-group to the sn-1 position of sn-glycerol 3-phosphate to form 1-acyl-sn-glycerol 3-phosphate (lysophosphatidic acid or LPA). The next three steps are localized to the endoplasmic reticulum membrane. The enzyme 1-acyl-sn-glycerol-3-phosphate acyltransferase converts LPA into phosphatidic acid (1,2-diacyl-sn-glycerol 3-phosphate) by esterifying an acyl-group to the sn-2 position of the glycerol backbone. Next, magnesium-dependent phosphatidate phosphatase catalyzes the conversion of phosphatidic acid into diacylglycerol. Last, the enzyme diacylglycerol O-acyltransferase synthesizes triacylglycerol from diacylglycerol and a fatty acyl-CoA.

Reactions and transport:
1. NADH + Dihydroxyacetone phosphate + Hydrogen Ion => NAD + Glycerol 3-phosphate; catalysed by Glycerol-3-phosphate dehydrogenase [NAD(+)], cytoplasmic (GPD1)
2. Decanoyl-CoA + Glycerol 3-phosphate => Coenzyme A + LPA(10:0/0:0); catalysed by Dihydroxyacetone phosphate acyltransferase (GNPAT)
3. Transport: LPA(10:0/0:0) [Mitochondrial Outer Membrane] => LPA(10:0/0:0) [Endoplasmic Reticulum Membrane]
4. Palmityl-CoA + LPA(10:0/0:0) => Coenzyme A + PA(10:0/16:0); catalysed by 1-acyl-sn-glycerol-3-phosphate acyltransferase alpha (AGPAT1)
5. Water + PA(10:0/16:0) => DG(10:0/16:0/0:0) + Phosphate; catalysed by Lipin 1 (LPIN1)
6. DG(10:0/16:0/0:0) + Isooctadecanoyl-CoA => Coenzyme A + TG(10:0/16:0/i-18:0); catalysed by Diacylglycerol O-acyltransferase 1 (DGAT1)

Linked pathways:
Glycolysis via Dihydroxyacetone phosphate

Proteins:
Glycerol-3-phosphate dehydrogenase [NAD(+)], cytoplasmic (GPD1, Q5EA88); Dihydroxyacetone phosphate acyltransferase (GNPAT, A4IF87); Lipin 1 (LPIN1, E1BPE8); Diacylglycerol O-acyltransferase 1 (DGAT1, Q8MK44); 1-acyl-sn-glycerol-3-phosphate acyltransferase alpha (AGPAT1, Q95JH2)

Metabolites:
Coenzyme A; DG(10:0/16:0/0:0); Decanoyl-CoA; Dihydroxyacetone phosphate; Glycerol 3-phosphate; Hydrogen Ion; Isooctadecanoyl-CoA; LPA(10:0/0:0); NAD; NADH; PA(10:0/16:0); Palmityl-CoA; Phosphate; TG(10:0/16:0/i-18:0); Water